KBase model GCF_000017405.1: Alanine, aspartate and glutamate metabolism
Organism: Brucella anthropi ATCC 49188
15 reactions and 27 genes.
The model file names no subsystems; reactions are grouped by the subsystem or pathway that their identifiers have in BiGG, VMH, KEGG or MetaCyc, so a group may be only a fragment of its pathway.

1. (S)-1-pyrroline-5-carboxylate:NAD+ oxidoreductase, EC 1.5.1.12
   2 H2O + NAD + 1-Pyrroline-5-carboxylate <-> NADH + L-Glutamate + H+  (cytosol)
   Genes: OANT_RS19850

2. L-glutamine:D-fructose-6-phosphate isomerase (deaminating), EC 2.6.1.16
   L-Glutamine + D-fructose-6-phosphate <-> L-Glutamate + D-Glucosamine phosphate  (cytosol)
   Genes: OANT_RS18820

3. L-Glutamate:NAD+ oxidoreductase (deaminating), EC 1.4.1.2, 1.4.1.3, 1.4.1.4
   H2O + NAD + L-Glutamate <-> NADH + NH3 + 2-Oxoglutarate + H+  (cytosol)
   Genes: OANT_RS05610 or OANT_RS23665

4. 4-Aminobutanoate:2-oxoglutarate aminotransferase, EC 2.6.1.19
   2-Oxoglutarate + GABA <-> L-Glutamate + 4-Oxobutanoate  (cytosol)
   Genes: OANT_RS17960

5. L-Glutamate:ammonia ligase (ADP-forming), EC 6.3.1.2
   ATP + NH3 + L-Glutamate -> ADP + Phosphate + L-Glutamine + H+  (cytosol)
   Genes: OANT_RS10830 or OANT_RS21430

6. L-aspartate:L-glutamine amido-ligase (AMP-forming), EC 6.3.5.4
   H2O + ATP + L-Aspartate + L-Glutamine -> PPi + AMP + L-Glutamate + 2 H+ + L-Asparagine  (cytosol)
   Genes: OANT_RS15345

7. L-Glutamate:NADP+ oxidoreductase (deaminating), EC 1.4.1.3, 1.4.1.4
   H2O + NADP + L-Glutamate <-> NADPH + NH3 + 2-Oxoglutarate + H+  (cytosol)
   Genes: OANT_RS23665 and OANT_RS01585

8. L-Aspartate:2-oxoglutarate aminotransferase, EC 2.6.1.1
   2-Oxoglutarate + L-Aspartate <-> L-Glutamate + Oxaloacetate  (cytosol)
   Genes: OANT_RS20755 and OANT_RS09965 and OANT_RS18060 and OANT_RS03990 and OANT_RS02155 and OANT_RS12405 and OANT_RS08700 and OANT_RS19590 and OANT_RS11780

9. L-Glutamate:NADP+ oxidoreductase (transaminating), EC 1.4.1.13
   NADP + 2 L-Glutamate <-> NADPH + 2-Oxoglutarate + L-Glutamine + H+  (cytosol)
   Genes: OANT_RS22050 and OANT_RS22055

10. L-Glutamine amidohydrolase, EC 3.5.1.2, 3.5.1.38, 6.3.5.4
   H2O + L-Glutamine -> NH3 + L-Glutamate  (cytosol)
   Genes: OANT_RS10880

11. L-Asparagine amidohydrolase, EC 3.5.1.1, 3.5.1.38
   H2O + L-Asparagine -> NH3 + L-Aspartate  (cytosol)
   Genes: OANT_RS17590

12. L-Aspartic acid:oxygen oxidoreductase (deaminating), EC 1.4.3.16, 1.4.3.2
   H2O + O2 + L-Aspartate -> NH3 + H2O2 + Oxaloacetate  (cytosol)
   Genes: OANT_RS02250

13. L-Citrulline:L-aspartate ligase (AMP-forming), EC 6.3.4.5
   ATP + L-Aspartate + Citrulline <-> PPi + AMP + 2 H+ + L-Argininosuccinate  (cytosol)
   Genes: OANT_RS00440

14. 2-(Nomega-L-arginino)succinate arginine-lyase (fumarate-forming), EC 4.3.2.1
   L-Argininosuccinate <-> L-Arginine + Fumarate  (cytosol)
   Genes: OANT_RS12880 and OANT_RS05155

15. L-Alanine:NAD+ oxidoreductase (deaminating), EC 1.4.1.1
   H2O + NAD + L-Alanine <-> NADH + NH3 + Pyruvate + H+  (cytosol)
   Genes: OANT_RS21440